One subsystem of EMBL GEMs Rubrobacter aplysinae RV113, a genome-scale metabolic model of Rubrobacter aplysinae RV113: 4 reactions and 8 genes.
The model file names no subsystems; reactions are grouped by the subsystem or pathway that their identifiers have in BiGG, VMH, KEGG or MetaCyc, so a group may be only a fragment of its pathway.

1. Methylglyoxal synthase, EC 4.2.3.3
   Dihydroxyacetone phosphate -> Methylglyoxal + Phosphate  (cytosol)
   Genes: WP_084709237.1 (can also be spontaneous)

2. Aldose reductase (methylglyoxal), EC 1.1.1.-
   H+ + Methylglyoxal + NADPH -> Acetol + NADP+  (cytosol)
   Genes: WP_047863758.1 or WP_047864830.1 or WP_047865230.1 or WP_047866561.1

3. Lactoylglutathione lyase, EC 4.4.1.5
   Reduced glutathione + Methylglyoxal -> (R)-S-Lactoylglutathione  (cytosol)
   Genes: WP_047863848.1

4. Hydroxyacylglutathione hydrolase, EC 3.1.2.6
   H2O + (R)-S-Lactoylglutathione -> Reduced glutathione + H+ + D-Lactate  (cytosol)
   Genes: WP_047865999.1 or WP_084709322.1

Subsystem: Methylglyoxal Metabolism